One subsystem of Path2Models BMID000000140696, a genome-scale metabolic model of Buchnera aphidicola (Cinara tujafilina): 2 reactions and 2 genes.
The model assigns no subsystems; reactions are grouped by the KEGG pathway of their KEGG reaction, so a group may be only a fragment of its pathway. Arrows are two-way because the pipeline did not curate directions.

1. 1-Deoxy-D-xylulose-5-phosphate pyruvate-lyase (carboxylating), EC 2.2.1.7
   H(+) + pyruvate + D-glyceraldehyde 3-phosphate ⇌ CO(2) + 1-deoxy-D-xylulose 5-phosphate(2-)  (intracellular)
   Genes: MetaCyc_BU464_MONOMER

2. ATP:thiamin-phosphate phosphotransferase, EC 2.7.4.16
   ATP + thiamine(1+) monophosphate(2-) ⇌ ADP + Thiamine diphosphate  (intracellular)
   Genes: MetaCyc_BU460_MONOMER

Subsystem: Thiamine metabolism